Pathway: Phosphonate and phosphinate metabolism - Maribacter sp. 1_2014MBL_MicDiv
KEGG pathway marm00440
Organism: Maribacter sp. 1_2014MBL_MicDiv (Prokaryotes > Bacteria > Bacteroidota > Maribacter)
Derived from the reference map by orthology, which does not show that the pathway is active here.
Class: Metabolism > Metabolism of other amino acids

Reactions
alpha-D-Ribose 1,2-cyclic phosphate 5-phosphate => D-Ribose 1,5-bisphosphate. alpha-D-Ribose 1,2-cyclic phosphate 5-phosphate + H2O <=> D-Ribose 1,5-bisphosphate (R10205, EC 3.1.4.55). Catalysed by phosphoribosyl 1,2-cyclic phosphate phosphodiesterase: YQ22_15440.
N-Monomethyl-2-aminoethylphosphonate => Phosphonoacetaldehyde. N-Monomethyl-2-aminoethylphosphonate + Oxygen + H2O <=> Phosphonoacetaldehyde + Methylamine + Hydrogen peroxide (R13384, EC 1.5.3.27). Catalysed by 2-(methylaminoethyl)phosphonate oxidase: YQ22_12215.
(1R)-(2-Amino-1-hydroxyethyl)phosphonate => Phosphonoacetaldehyde. (1R)-(2-Amino-1-hydroxyethyl)phosphonate <=> Phosphonoacetaldehyde + Ammonia (R13195, EC 4.3.1.33). Catalysed by (R)-1-hydroxy-2-aminoethylphosphonate ammonia-lyase: YQ22_12245.
2-Aminoethylphosphonate => Phosphonoacetaldehyde. 2-Aminoethylphosphonate + Oxygen + H2O <=> Phosphonoacetaldehyde + Ammonia + Hydrogen peroxide (R13389, EC 1.5.3.27). Catalysed by 2-(methylaminoethyl)phosphonate oxidase: YQ22_12215.
